Published model iSO783: Exchange and demand reactions
Organism: Shewanella oneidensis MR-1
35 reactions.

Boundary reactions, extracellular, both ways: ala-D; ala-L; arg-L; arsna; arsni2; asp-L; cobalt3; Cr(OH)3; cys-L; dad-2; frmd; gln-L; glu-L; gly-asp-L; glyc-R; gly-glu-L; ile-L; inoshp; inospp1; lac-D; lac-L; leu-L; lys-L; mal-L; mn4o; orn-L; ser-L; thr-L; trp-L; tttnt; tyr-L; urdio; urnyl; val-L; wo4.